AGORA2 Yersinia pseudotuberculosis PB1: Transport, periplasmatic (part 1 of 2)
Organism: Yersinia pseudotuberculosis PB1
361 reactions.

reaction | equation | compartment | EC | gene rule | PMID
(S)-propane-1,2-diol diffusion extracellular to periplasm | (S)-propane-1,2-diol [extracellular space] <-> (S)-propane-1,2-diol [periplasm] | several | - | - | -
S-Propane-1,2-diol facilitated transport, periplasmatic | (S)-propane-1,2-diol [periplasm] <-> (S)-propane-1,2-diol [cytosol] | several | - | - | -
2-Demethylmenaquinone 8 diffusion extracellular to periplasm | 2-Demethylmenaquinone 8 [extracellular space] <-> 2-Demethylmenaquinone 8 [periplasm] | several | - | - | -
2-Demethylmenaquinone 8 uptake via ABC transporter, periplasmatic | 2-Demethylmenaquinone 8 [periplasm] + ATP [cytosol] + H2O [cytosol] -> 2-Demethylmenaquinone 8 [cytosol] + ADP [cytosol] + H+ [cytosol] + phosphate [cytosol] | several | - | - | -
(3,4-dihydroxyphenyl)acetate diffusion extracellular to periplasm | (3,4-dihydroxyphenyl)acetate [extracellular space] <-> (3,4-dihydroxyphenyl)acetate [periplasm] | several | - | - | -
(3,4-dihydroxyphenyl)acetate transport in via proton symport reversible, periplasmatic | (3,4-dihydroxyphenyl)acetate [periplasm] + H+ [periplasm] <-> (3,4-dihydroxyphenyl)acetate [cytosol] + H+ [cytosol] | several | - | - | -
L-dopa diffusion extracellular to periplasm | L-dopa [extracellular space] <-> L-dopa [periplasm] | several | - | - | -
L-Dopa/Dopamine antiport, periplasmatic | L-dopa [periplasm] + Dopamine [cytosol] <-> L-dopa [cytosol] + Dopamine [periplasm] | several | - | - | -
Dopamine diffusion extracellular to periplasm | Dopamine [extracellular space] <-> Dopamine [periplasm] | several | - | - | -
3-Hydroxyphenylacetate diffusion extracellular to periplasm | 3-Hydroxyphenylacetate [extracellular space] <-> 3-Hydroxyphenylacetate [periplasm] | several | - | - | -
3-Hydroxyphenylacetate transport in via proton symport reversible, periplasmatic | 3-Hydroxyphenylacetate [periplasm] + H+ [periplasm] <-> 3-Hydroxyphenylacetate [cytosol] + H+ [cytosol] | several | - | - | -
5-Fluorouracil diffusion extracellular to periplasm | 5-Fluorouracil [extracellular space] <-> 5-Fluorouracil [periplasm] | several | - | - | -
5-Fluorouracil transport via Faciliated Diffusion, periplasmatic | 5-Fluorouracil [periplasm] <-> 5-Fluorouracil [cytosol] | several | - | - | -
5-Methylthioadenosine diffusion extracellular to periplasm | 5-Methylthioadenosine [extracellular space] <-> 5-Methylthioadenosine [periplasm] | several | - | - | -
Transport of 5-S-Methyl-5-Thioadenosine, periplasmatic | 5-Methylthioadenosine [periplasm] <-> 5-Methylthioadenosine [cytosol] | several | - | - | -
acetaldehyde diffusion extracellular to periplasm | Acetaldehyde [extracellular space] <-> Acetaldehyde [periplasm] | several | - | - | -
Acetaldehyde Reversible Transport, periplasmatic | Acetaldehyde [periplasm] <-> Acetaldehyde [cytosol] | several | - | - | -
N-acetyl-D-glucosamine diffusion extracellular to periplasm | N-acetyl-D-glucosamine [extracellular space] <-> N-acetyl-D-glucosamine [periplasm] | several | - | - | -
N-Acetyl-D-glucosamine transport via PEP:Pyr PTS, periplasmatic | N-acetyl-D-glucosamine [periplasm] + Phosphoenolpyruvate [cytosol] -> N-acetyl-D-glucosamine 6-phosphate(2-) [cytosol] + Pyruvate [cytosol] | several | - | - | -
acetate diffusion extracellular to periplasm | Acetate [extracellular space] <-> Acetate [periplasm] | several | - | - | -
acetate transporter, periplasmatic | Acetate [periplasm] <-> Acetate [cytosol] | several | - | - | -
Adenosylcobalamin diffusion extracellular to periplasm | Adenosylcobalamin [extracellular space] <-> Adenosylcobalamin [periplasm] | several | - | - | -
Adenosylcobalamin transport via ABC system, periplasmatic | Adenosylcobalamin [periplasm] + ATP [cytosol] + H2O [cytosol] -> Adenosylcobalamin [cytosol] + ADP [cytosol] + H+ [cytosol] + phosphate [cytosol] | several | - | - | -
L-alanyl-L-aspartate diffusion extracellular to periplasm | L-alanyl-L-aspartate [extracellular space] <-> L-alanyl-L-aspartate [periplasm] | several | - | - | -
L-alanyl-L-aspartate transport via ABC system, periplasmatic | L-alanyl-L-aspartate [periplasm] + ATP [cytosol] + H2O [cytosol] -> ADP [cytosol] + L-alanyl-L-aspartate [cytosol] + H+ [cytosol] + phosphate [cytosol] | several | - | - | -
L-alanyl-L-glutamine diffusion extracellular to periplasm | L-alanyl-L-glutamine [extracellular space] <-> L-alanyl-L-glutamine [periplasm] | several | - | - | -
L-alanyl-L-glutamine transport via ABC system, periplasmatic | L-alanyl-L-glutamine [periplasm] + ATP [cytosol] + H2O [cytosol] -> ADP [cytosol] + L-alanyl-L-glutamine [cytosol] + H+ [cytosol] + phosphate [cytosol] | several | - | - | -
L-alanyl-L-glutamate diffusion extracellular to periplasm | L-alanyl-L-glutamate [extracellular space] <-> L-alanyl-L-glutamate [periplasm] | several | - | - | -
L-alanyl-L-glutamate transport via ABC system, periplasmatic | L-alanyl-L-glutamate [periplasm] + ATP [cytosol] + H2O [cytosol] -> ADP [cytosol] + L-alanyl-L-glutamate [cytosol] + H+ [cytosol] + phosphate [cytosol] | several | - | - | -
L-alanylglycine diffusion extracellular to periplasm | L-alanylglycine [extracellular space] <-> L-alanylglycine [periplasm] | several | - | - | -
L-alanylglycine transport via ABC system, periplasmatic | L-alanylglycine [periplasm] + ATP [cytosol] + H2O [cytosol] -> ADP [cytosol] + L-alanylglycine [cytosol] + H+ [cytosol] + phosphate [cytosol] | several | - | - | -
L-alanyl-L-histidine diffusion extracellular to periplasm | L-alanyl-L-histidine [extracellular space] <-> L-alanyl-L-histidine [periplasm] | several | - | - | -
L-alanyl-L-histidine transport via ABC system, periplasmatic | L-alanyl-L-histidine [periplasm] + ATP [cytosol] + H2O [cytosol] -> ADP [cytosol] + L-alanyl-L-histidine [cytosol] + H+ [cytosol] + phosphate [cytosol] | several | - | - | -
L-alanyl-L-leucine diffusion extracellular to periplasm | L-alanyl-L-leucine [extracellular space] <-> L-alanyl-L-leucine [periplasm] | several | - | - | -
L-alanyl-L-leucine transport via ABC system, periplasmatic | L-alanyl-L-leucine [periplasm] + ATP [cytosol] + H2O [cytosol] -> ADP [cytosol] + L-alanyl-L-leucine [cytosol] + H+ [cytosol] + phosphate [cytosol] | several | - | - | -
L-alanyl-L-threonine diffusion extracellular to periplasm | L-alanyl-L-threonine [extracellular space] <-> L-alanyl-L-threonine [periplasm] | several | - | - | -
L-alanyl-L-threonine transport via ABC system, periplasmatic | L-alanyl-L-threonine [periplasm] + ATP [cytosol] + H2O [cytosol] -> ADP [cytosol] + L-alanyl-L-threonine [cytosol] + H+ [cytosol] + phosphate [cytosol] | several | - | - | -
D-alanine diffusion extracellular to periplasm | D-alanine [extracellular space] <-> D-alanine [periplasm] | several | - | - | -
D-Alanine Transport via Proton Symport, periplasmatic | D-alanine [periplasm] + H+ [periplasm] <-> D-alanine [cytosol] + H+ [cytosol] | several | - | - | -
L-alanine diffusion extracellular to periplasm | L-alanine [extracellular space] <-> L-alanine [periplasm] | several | - | - | -
Transport of Alanine via Pat4, periplasmatic | L-alanine [periplasm] <-> L-alanine [cytosol] | several | - | - | -
Allantoin diffusion extracellular to periplasm | Allantoin [extracellular space] <-> Allantoin [periplasm] | several | - | - | -
Allatoin transport in via proton symport, periplasmatic | Allantoin [periplasm] + H+ [periplasm] <-> Allantoin [cytosol] + H+ [cytosol] | several | - | - | -
L-arabinose diffusion extracellular to periplasm | L-arabinose [extracellular space] <-> L-arabinose [periplasm] | several | - | - | -
L-arabinose transport via ABC system, periplasmatic | L-arabinose [periplasm] + ATP [cytosol] + H2O [cytosol] -> ADP [cytosol] + L-arabinose [cytosol] + H+ [cytosol] + phosphate [cytosol] | several | 3.6.3.17 | - | -
Arbutin diffusion extracellular to periplasm | Arbutin [extracellular space] <-> Arbutin [periplasm] | several | - | - | -
arbutin transport via PEP:Pyr PTS, periplasmatic | Arbutin [periplasm] + Phosphoenolpyruvate [cytosol] -> Arbutin 6-phosphate [cytosol] + Pyruvate [cytosol] | several | - | - | -
L-arginine diffusion extracellular to periplasm | L-arginine [extracellular space] <-> L-arginine [periplasm] | several | - | - | -
Y+Lat2 Utilized Transport, periplasmatic | L-arginine [periplasm] + Ornithine [cytosol] <-> L-arginine [cytosol] + Ornithine [periplasm] | several | - | - | -
Ornithine diffusion extracellular to periplasm | Ornithine [extracellular space] <-> Ornithine [periplasm] | several | - | - | -
arsenite diffusion extracellular to periplasm | arsenite [extracellular space] <-> arsenite [periplasm] | several | - | - | -
arsenite transport via diffusion, periplasmatic | arsenite [periplasm] <-> arsenite [cytosol] | several | - | - | -
arsenate diffusion extracellular to periplasm | arsenate [extracellular space] <-> arsenate [periplasm] | several | - | - | -
Arsenate transport via permease, periplasmatic | arsenate [periplasm] <-> arsenate [cytosol] | several | - | - | -
L-aspartate diffusion extracellular to periplasm | L-aspartate [extracellular space] <-> L-aspartate [periplasm] | several | - | - | -
L-aspartate transport via ABC system, periplasmatic | L-aspartate [periplasm] + ATP [cytosol] + H2O [cytosol] -> ADP [cytosol] + L-aspartate [cytosol] + H+ [cytosol] + phosphate [cytosol] | several | 3.6.3.21 | - | -
Aspartate transport via proton symport (2 H) irreversible, periplasmatic | L-aspartate [periplasm] + 2 H+ [periplasm] -> L-aspartate [cytosol] + 2 H+ [cytosol] | several | - | - | -
L-asparate transport via proton symport (3 H), periplasmatic | L-aspartate [periplasm] + 3 H+ [periplasm] -> L-aspartate [cytosol] + 3 H+ [cytosol] | several | - | - | -
L-aspartate transport in via proton symport, periplasmatic | L-aspartate [periplasm] + H+ [periplasm] -> L-aspartate [cytosol] + H+ [cytosol] | several | - | - | -
butanesulfonate diffusion extracellular to periplasm | butanesulfonate [extracellular space] <-> butanesulfonate [periplasm] | several | - | - | -
butanesulfonate transport via ABC system, periplasmatic | ATP [cytosol] + butanesulfonate [periplasm] + H2O [cytosol] -> ADP [cytosol] + butanesulfonate [cytosol] + H+ [cytosol] + phosphate [cytosol] | several | - | - | -
Benzamide transport via proton symport, periplasm | Benzamide [periplasm] + H+ [periplasm] <-> Benzamide [cytosol] + H+ [cytosol] | several | - | - | -
beta-glucuronidase reaction product export Benzoate, periplasmatic | benzoate [cytosol] -> benzoate [periplasm] | several | - | - | -
benzoate diffusion extracellular to periplasm | benzoate [extracellular space] <-> benzoate [periplasm] | several | - | - | -
chenodeoxycholate diffusion extracellular to periplasm | chenodeoxycholate [extracellular space] <-> chenodeoxycholate [periplasm] | several | - | - | -
calcium(2+) diffusion extracellular to periplasm | calcium(2+) [extracellular space] <-> calcium(2+) [periplasm] | several | 3.6.3.8 | - | -
Calcium transport via proton antiport, irreversible, periplasmatic | calcium(2+) [periplasm] + H+ [cytosol] -> calcium(2+) [cytosol] + H+ [periplasm] | several | - | - | -
Cob(I)alamin diffusion extracellular to periplasm | Cob(I)alamin [extracellular space] <-> Cob(I)alamin [periplasm] | several | - | - | -
Cob(1)alamin transport via ABC system, periplasmatic | ATP [cytosol] + Cob(I)alamin [periplasm] + H2O [cytosol] -> ADP [cytosol] + Cob(I)alamin [cytosol] + H+ [cytosol] + phosphate [cytosol] | several | 3.6.3.33 | - | -
Cob(II)alamin diffusion extracellular to periplasm | Cob(II)alamin [extracellular space] <-> Cob(II)alamin [periplasm] | several | - | - | -
Cob(II)alamin transport via ABC system, periplasmatic | ATP [cytosol] + Cob(II)alamin [periplasm] + H2O [cytosol] -> ADP [cytosol] + Cob(II)alamin [cytosol] + H+ [cytosol] + phosphate [cytosol] | several | - | - | -
cadmium transport out via ABC system, periplasmatic | ATP [cytosol] + Cadmium [cytosol] + H2O [cytosol] -> ADP [cytosol] + Cadmium [periplasm] + H+ [cytosol] + phosphate [cytosol] | several | - | - | -
cadmium transport out via antiport, reversible, periplasmatic | Cadmium [cytosol] + H+ [periplasm] + potassium [periplasm] <-> Cadmium [periplasm] + H+ [cytosol] + potassium [cytosol] | several | - | - | -
Cadmium diffusion extracellular to periplasm | Cadmium [extracellular space] <-> Cadmium [periplasm] | several | - | - | -
potassium transport via uniport reversible (facilitated diffusion), periplasmatic | potassium [periplasm] <-> potassium [cytosol] | several | - | - | -
potassium proton antiporter irreversible, periplasmatic | H+ [periplasm] + potassium [cytosol] -> H+ [cytosol] + potassium [periplasm] | several | - | - | -
potassium diffusion extracellular to periplasm | potassium [extracellular space] <-> potassium [periplasm] | several | - | - | -
ZN2t4, periplasmatic | H+ [periplasm] + potassium [periplasm] + Zinc [cytosol] <-> H+ [cytosol] + potassium [cytosol] + Zinc [periplasm] | several | - | - | -
Zinc diffusion extracellular to periplasm | Zinc [extracellular space] <-> Zinc [periplasm] | several | - | - | -
zinc transport via ABC system, periplasmatic | ATP [cytosol] + H2O [cytosol] + Zinc [periplasm] -> ADP [cytosol] + H+ [cytosol] + phosphate [cytosol] + Zinc [cytosol] | several | 3.6.3.5 | - | -
L-cysteinylglycine diffusion extracellular to periplasm | L-cysteinylglycine [extracellular space] <-> L-cysteinylglycine [periplasm] | several | - | - | -
L-cysteinylglycine transport via ABC system, periplasmatic | ATP [cytosol] + L-cysteinylglycine [periplasm] + H2O [cytosol] -> ADP [cytosol] + L-cysteinylglycine [cytosol] + H+ [cytosol] + phosphate [cytosol] | several | - | - | -
Cholate diffusion extracellular to periplasm | Cholate [extracellular space] <-> Cholate [periplasm] | several | - | - | -
Choline diffusion extracellular to periplasm | Choline [extracellular space] <-> Choline [periplasm] | several | - | - | -
choline transport via proton symport, reversible, periplasmatic | Choline [periplasm] + H+ [periplasm] <-> Choline [cytosol] + H+ [cytosol] | several | - | - | -
Citrate diffusion extracellular to periplasm | Citrate [extracellular space] <-> Citrate [periplasm] | several | - | - | -
iron (III) dicitrate transport via ABC system, periplasmatic | ATP [cytosol] + 2 Citrate [periplasm] + Fe3+ [periplasm] + H2O [cytosol] -> ADP [cytosol] + 2 Citrate [cytosol] + Fe3+ [cytosol] + H+ [cytosol] + phosphate [cytosol] | several | - | - | -
Chloride diffusion extracellular to periplasm | Chloride [extracellular space] <-> Chloride [periplasm] | several | - | - | -
Major Facilitator(MFS) TCDB:2.A.1.14.6, periplasmatic | Chloride [periplasm] <-> Chloride [cytosol] | several | - | - | -
carbon dioxide diffusion extracellular to periplasm | CO2 [extracellular space] <-> CO2 [periplasm] | several | - | - | -
CO2 Transporter via Diffusion, periplasmatic | CO2 [periplasm] <-> CO2 [cytosol] | several | - | - | -
Co2+ diffusion extracellular to periplasm | Co2+ [extracellular space] <-> Co2+ [periplasm] | several | - | - | -
cobalt transport in/out via permease (no H+), periplasmatic | Co2+ [cytosol] <-> Co2+ [periplasm] | several | - | - | -
cytosine diffusion extracellular to periplasm | cytosine [extracellular space] <-> cytosine [periplasm] | several | - | - | -
cytosine transport in via proton symport, periplasmatic | cytosine [periplasm] + H+ [periplasm] -> cytosine [cytosol] + H+ [cytosol] | several | - | - | -
Cu2+ diffusion extracellular to periplasm | Cu2+ [extracellular space] <-> Cu2+ [periplasm] | several | - | - | -
Copper transport via ABC system, periplasmatic | ATP [cytosol] + Cu2+ [periplasm] + H2O [cytosol] -> ADP [cytosol] + Cu2+ [cytosol] + H+ [cytosol] + phosphate [cytosol] | several | - | - | -
Copper export via ATPase, periplasmatic | ATP [cytosol] + Cu2+ [cytosol] + H2O [cytosol] -> ADP [cytosol] + Cu2+ [periplasm] + H+ [cytosol] + phosphate [cytosol] | several | - | - | -
L-cysteine diffusion extracellular to periplasm | L-cysteine [extracellular space] <-> L-cysteine [periplasm] | several | - | - | -
L-cysteine reversible transport via proton symport, periplasmatic | L-cysteine [periplasm] + H+ [periplasm] <-> L-cysteine [cytosol] + H+ [cytosol] | several | - | - | -
deoxycholic acid diffusion extracellular to periplasm | deoxycholic acid [extracellular space] <-> deoxycholic acid [periplasm] | several | - | - | -
Gemcitabine diffusion extracellular to periplasm | Gemcitabine [extracellular space] <-> Gemcitabine [periplasm] | several | - | - | -
Cytidine Deaminase (Gemcitabine), periplasmatic | Gemcitabine + H2O + H+ -> 2,2-Difluorodeoxyuridine + Ammonium | periplasm | - | - | -
2,2-Difluorodeoxyuridine diffusion extracellular to periplasm | 2,2-Difluorodeoxyuridine [extracellular space] <-> 2,2-Difluorodeoxyuridine [periplasm] | several | - | - | -
glycochenodeoxycholate diffusion extracellular to periplasm | glycochenodeoxycholate [extracellular space] <-> glycochenodeoxycholate [periplasm] | several | - | - | -
Dimethyl sulfoxide diffusion extracellular to periplasm | Dimethyl sulfoxide [extracellular space] <-> Dimethyl sulfoxide [periplasm] | several | - | - | -
Dimethyl sulfide diffusion extracellular to periplasm | Dimethyl sulfide [extracellular space] <-> Dimethyl sulfide [periplasm] | several | - | - | -
2-deoxy-D-ribose diffusion extracellular to periplasm | 2-deoxy-D-ribose [extracellular space] <-> 2-deoxy-D-ribose [periplasm] | several | - | - | -
Deoxyribose transport via ABC system, periplasmatic | ATP [cytosol] + 2-deoxy-D-ribose [periplasm] + H2O [cytosol] -> ADP [cytosol] + 2-deoxy-D-ribose [cytosol] + H+ [cytosol] + phosphate [cytosol] | several | - | - | -
ethanesulfonate diffusion extracellular to periplasm | ethanesulfonate [extracellular space] <-> ethanesulfonate [periplasm] | several | - | - | -
ethanesulfonate transport via ABC system, periplasmatic | ATP [cytosol] + ethanesulfonate [periplasm] + H2O [cytosol] -> ADP [cytosol] + ethanesulfonate [cytosol] + H+ [cytosol] + phosphate [cytosol] | several | - | - | -
ethanol diffusion extracellular to periplasm | Ethanol [extracellular space] <-> Ethanol [periplasm] | several | - | - | -
ethanol reversible transport via proton symport, periplasmatic | Ethanol [periplasm] + H+ [periplasm] <-> Ethanol [cytosol] + H+ [cytosol] | several | - | - | -
5-Fluorocytosine diffusion extracellular to periplasm | 5-Fluorocytosine [extracellular space] <-> 5-Fluorocytosine [periplasm] | several | - | - | -
5-fluorocytosine transport via Faciliated Diffusion, periplasmatic | 5-Fluorocytosine [periplasm] <-> 5-Fluorocytosine [cytosol] | several | - | - | -
Fe2+ diffusion extracellular to periplasm | Fe2+ [extracellular space] <-> Fe2+ [periplasm] | several | - | - | -
iron (II) transport via ABC system, periplasmatic | ATP [cytosol] + Fe2+ [periplasm] + H2O [cytosol] -> ADP [cytosol] + Fe2+ [cytosol] + H+ [cytosol] + phosphate [cytosol] | several | - | - | -
Fe3+ diffusion extracellular to periplasm | Fe3+ [extracellular space] <-> Fe3+ [periplasm] | several | - | - | -
iron (III) transport via ABC system, periplasmatic | ATP [cytosol] + Fe3+ [periplasm] + H2O [cytosol] -> ADP [cytosol] + Fe3+ [cytosol] + H+ [cytosol] + phosphate [cytosol] | several | 3.6.3.30 | - | -
iron III transport, periplasmatic | Fe3+ [periplasm] -> Fe3+ [cytosol] | several | - | - | -
Ferrichrome diffusion extracellular to periplasm | Ferrichrome [extracellular space] <-> Ferrichrome [periplasm] | several | - | - | -
Ferrichrome transport via ABC module, periplasmatic | ATP [cytosol] + Ferrichrome [periplasm] + H2O [cytosol] -> ADP [cytosol] + Ferrichrome [cytosol] + H+ [cytosol] + phosphate [cytosol] | several | 3.6.3.34 | - | -
Formate diffusion extracellular to periplasm | Formate [extracellular space] <-> Formate [periplasm] | several | - | - | -
formate transport in via proton symport, periplasmatic | Formate [periplasm] + H+ [periplasm] <-> Formate [cytosol] + H+ [cytosol] | several | - | - | -
D-Fructose diffusion extracellular to periplasm | D-Fructose [extracellular space] <-> D-Fructose [periplasm] | several | - | - | -
D-fructose transport via PEP:Pyr PTS, periplasmatic | D-Fructose [periplasm] + Phosphoenolpyruvate [cytosol] -> D-Fructose 1-phosphate [cytosol] + Pyruvate [cytosol] | several | - | - | -
Fumarate diffusion extracellular to periplasm | Fumarate [extracellular space] <-> Fumarate [periplasm] | several | - | - | -
Fumarate transport via proton symport (2 H), periplasmatic | Fumarate [periplasm] + 2 H+ [periplasm] -> Fumarate [cytosol] + 2 H+ [cytosol] | several | - | - | -
Fumarate transport via diffusion, periplasmatic | Fumarate [cytosol] <-> Fumarate [periplasm] | several | - | - | -
galactitol diffusion extracellular to periplasm | galactitol [extracellular space] <-> galactitol [periplasm] | several | - | - | -
Galactitol transport via PEP:Pyr PTS, periplasmatic | galactitol [periplasm] + Phosphoenolpyruvate [cytosol] -> Galactitol 1-phosphate [cytosol] + Pyruvate [cytosol] | several | - | - | -
galacturonate transport in via proton symport, periplasmatic | D-Galacturonate [cytosol] + H+ [cytosol] <-> D-Galacturonate [periplasm] + H+ [periplasm] | several | - | - | -
D-Galacturonate diffusion extracellular to periplasm | D-Galacturonate [extracellular space] <-> D-Galacturonate [periplasm] | several | - | - | -
D-Galactose diffusion extracellular to periplasm | D-Galactose [extracellular space] <-> D-Galactose [periplasm] | several | - | - | -
D-galactose transport via ABC system, periplasmatic | ATP [cytosol] + D-Galactose [periplasm] + H2O [cytosol] -> ADP [cytosol] + D-Galactose [cytosol] + H+ [cytosol] + phosphate [cytosol] | several | 3.6.3.17 | - | -
Galactose Transport (Uniport), periplasmatic | D-Galactose [periplasm] <-> D-Galactose [cytosol] | several | - | - | -
D-Glucosamine diffusion extracellular to periplasm | D-Glucosamine [extracellular space] <-> D-Glucosamine [periplasm] | several | - | - | -
D-glucosamine transport via PEP:Pyr PTS, periplasmatic | D-Glucosamine [periplasm] + Phosphoenolpyruvate [cytosol] -> D-Glucosamine 6-phosphate [cytosol] + Pyruvate [cytosol] | several | - | - | -
Glycocholate diffusion extracellular to periplasm | glycocholate [extracellular space] <-> glycocholate [periplasm] | several | - | - | -
D-gluconate diffusion extracellular to periplasm | D-gluconate [extracellular space] <-> D-gluconate [periplasm] | several | - | - | -
D-gluconate transport via proton symport, reversible, periplasmatic | D-gluconate [periplasm] + H+ [periplasm] <-> D-gluconate [cytosol] + H+ [cytosol] | several | - | - | -
D-glucuronate diffusion extracellular to periplasm | D-glucuronate [extracellular space] <-> D-glucuronate [periplasm] | several | - | - | -
glucuronate transport in via proton symport, periplasmatic | D-glucuronate [periplasm] + H+ [periplasm] <-> D-glucuronate [cytosol] + H+ [cytosol] | several | - | - | -
D-glucose diffusion extracellular to periplasm | D-glucose [extracellular space] <-> D-glucose [periplasm] | several | - | - | -
D-glucose transport via ABC system, periplasmatic | ATP [cytosol] + D-glucose [periplasm] + H2O [cytosol] -> ADP [cytosol] + D-glucose [cytosol] + H+ [cytosol] + phosphate [cytosol] | several | 3.6.3.17 | - | -
D-glucose transport via PEP:Pyr PTS, periplasmatic | D-glucose [periplasm] + Phosphoenolpyruvate [cytosol] -> D-Glucose 6-phosphate [cytosol] + Pyruvate [cytosol] | several | - | - | -
L-glutamine diffusion extracellular to periplasm | L-glutamine [extracellular space] <-> L-glutamine [periplasm] | several | - | - | -
L-glutamine transport via ABC system, periplasmatic | ATP [cytosol] + L-glutamine [periplasm] + H2O [cytosol] -> ADP [cytosol] + L-glutamine [cytosol] + H+ [cytosol] + phosphate [cytosol] | several | 3.6.3.21 | - | -
L-glutamate diffusion extracellular to periplasm | L-glutamate [extracellular space] <-> L-glutamate [periplasm] | several | - | - | -
L-glutamate transport via ABC system, periplasmatic | ATP [cytosol] + L-glutamate [periplasm] + H2O [cytosol] -> ADP [cytosol] + L-glutamate [cytosol] + H+ [cytosol] + phosphate [cytosol] | several | 3.6.3.21 | - | -
L-glutamate transport via proton symport, reversible, periplasmatic | L-glutamate [periplasm] + H+ [periplasm] <-> L-glutamate [cytosol] + H+ [cytosol] | several | - | - | -
Major Facilitator (Mfs) Tcdb:2.A.18.6.3, periplasmatic | L-glutamate [periplasm] + Sodium [periplasm] -> L-glutamate [cytosol] + Sodium [cytosol] | several | - | - | -
Glycyl-L-asparagine diffusion extracellular to periplasm | Glycyl-L-asparagine [extracellular space] <-> Glycyl-L-asparagine [periplasm] | several | - | - | -
Glycyl-L-asparagine transport via ABC system, periplasmatic | ATP [cytosol] + Glycyl-L-asparagine [periplasm] + H2O [cytosol] -> ADP [cytosol] + Glycyl-L-asparagine [cytosol] + H+ [cytosol] + phosphate [cytosol] | several | - | - | -
Glycyl-L-aspartate diffusion extracellular to periplasm | Glycyl-L-aspartate [extracellular space] <-> Glycyl-L-aspartate [periplasm] | several | - | - | -
Glycyl-L-aspartate transport via ABC system, periplasmatic | ATP [cytosol] + Glycyl-L-aspartate [periplasm] + H2O [cytosol] -> ADP [cytosol] + Glycyl-L-aspartate [cytosol] + H+ [cytosol] + phosphate [cytosol] | several | - | - | -
glycine betaine diffusion extracellular to periplasm | glycine betaine [extracellular space] <-> glycine betaine [periplasm] | several | - | - | -
Glycine betaine transport via ABC system, periplasmatic | ATP [cytosol] + glycine betaine [periplasm] + H2O [cytosol] -> ADP [cytosol] + glycine betaine [cytosol] + H+ [cytosol] + phosphate [cytosol] | several | - | - | -
Glycine betaine transport via proton symport, reversible, periplasmatic | glycine betaine [periplasm] + H+ [periplasm] <-> glycine betaine [cytosol] + H+ [cytosol] | several | - | - | -
Glycerol 3-phosphate diffusion extracellular to periplasm | Glycerol 3-phosphate [extracellular space] <-> Glycerol 3-phosphate [periplasm] | several | - | - | -
sn-Glycerol 3-phosphate transport via ABC system, periplasmatic | ATP [cytosol] + Glycerol 3-phosphate [periplasm] + H2O [cytosol] -> ADP [cytosol] + Glycerol 3-phosphate [cytosol] + H+ [cytosol] + phosphate [cytosol] | several | 3.6.3.20 | - | -
Gly-Cys diffusion extracellular to periplasm | Gly-Cys [extracellular space] <-> Gly-Cys [periplasm] | several | - | - | -
Gly-Cys ABC transporter, periplasmatic | ATP [cytosol] + Gly-Cys [periplasm] + H2O [cytosol] -> ADP [cytosol] + Gly-Cys [cytosol] + H+ [cytosol] + phosphate [cytosol] | several | - | - | -
Glycerol diffusion extracellular to periplasm | Glycerol [extracellular space] <-> Glycerol [periplasm] | several | - | - | -
Glycerol Transport via Channel, periplasmatic | Glycerol [cytosol] <-> Glycerol [periplasm] | several | - | - | -
Glycyl-L-glutamine diffusion extracellular to periplasm | Glycyl-L-glutamine [extracellular space] <-> Glycyl-L-glutamine [periplasm] | several | - | - | -
Glycyl-L-glutamine transport via ABC system, periplasmatic | ATP [cytosol] + Glycyl-L-glutamine [periplasm] + H2O [cytosol] -> ADP [cytosol] + Glycyl-L-glutamine [cytosol] + H+ [cytosol] + phosphate [cytosol] | several | - | - | -
Glycyl-L-glutamate diffusion extracellular to periplasm | Glycyl-L-glutamate [extracellular space] <-> Glycyl-L-glutamate [periplasm] | several | - | - | -
Glycyl-L-glutamate transport via ABC system, periplasmatic | ATP [cytosol] + Glycyl-L-glutamate [periplasm] + H2O [cytosol] -> ADP [cytosol] + Glycyl-L-glutamate [cytosol] + H+ [cytosol] + phosphate [cytosol] | several | - | - | -
Glycylleucine diffusion extracellular to periplasm | Glycylleucine [extracellular space] <-> Glycylleucine [periplasm] | several | - | - | -
Transport of Glycylleucine by the Apical Pept1 Amino Acid Transporters, periplasmatic | Glycylleucine [periplasm] + H+ [periplasm] -> Glycylleucine [cytosol] + H+ [cytosol] | several | - | - | -
Glycyl-L-methionine diffusion extracellular to periplasm | Glycyl-L-methionine [extracellular space] <-> Glycyl-L-methionine [periplasm] | several | - | - | -
Glycyl-L-methionine transport via ABC system, periplasmatic | ATP [cytosol] + Glycyl-L-methionine [periplasm] + H2O [cytosol] -> ADP [cytosol] + Glycyl-L-methionine [cytosol] + H+ [cytosol] + phosphate [cytosol] | several | - | - | -
Glycylphenylalanine diffusion extracellular to periplasm | Glycylphenylalanine [extracellular space] <-> Glycylphenylalanine [periplasm] | several | - | - | -
Glycyl-L-phenylalanine transport via ABC system, periplasmatic | ATP [cytosol] + Glycylphenylalanine [periplasm] + H2O [cytosol] -> ADP [cytosol] + Glycylphenylalanine [cytosol] + H+ [cytosol] + phosphate [cytosol] | several | - | - | -
Glycylproline diffusion extracellular to periplasm | Glycylproline [extracellular space] <-> Glycylproline [periplasm] | several | - | - | -
Glycyl-L-proline transport via ABC system, periplasmatic | ATP [cytosol] + Glycylproline [periplasm] + H2O [cytosol] -> ADP [cytosol] + Glycylproline [cytosol] + H+ [cytosol] + phosphate [cytosol] | several | - | - | -
Glycyl-L-tyrosine diffusion extracellular to periplasm | Glycyl-L-tyrosine [extracellular space] <-> Glycyl-L-tyrosine [periplasm] | several | - | - | -